Fructose and mannose metabolism in Lactobacillus salivarius salivarius UCC118
Subsystem of AGORA 1.03 Lactobacillus salivarius salivarius UCC118, a genome-scale metabolic model of Lactobacillus salivarius salivarius UCC118. It holds 10 reactions and 11 genes.

reaction | equation | compartment | EC | gene rule | PMID
D-Fructose 1-Phosphate D-Glyceraldehyde-3-Phosphate-Lyase | D-Fructose 1-phosphate <=> Dihydroxyacetone phosphate + D-Glyceraldehyde | cytosol | 4.1.2.13 | 362948.14.peg.485 | -
Rhamnulose-1-phosphate aldolase | L-Rhamnulose 1-phosphate <=> Dihydroxyacetone phosphate + (S)-lactaldehyde | cytosol | 4.1.2.19 | 362948.14.peg.1860 | -
Hexokinase (D-Fructose:ATP) | ATP + D-Fructose => ADP + D-Fructose 6-phosphate + H+ | cytosol | 2.7.1.1, 2.7.1.4 | 362948.14.peg.1544 | -
D-Fructose-6-phosphate D-erythrose-4-phosphate-lyase | D-Fructose 6-phosphate + phosphate => Acetyl phosphate + D-Erythrose 4-phosphate + H2O | cytosol | - | 362948.14.peg.1592 or 362948.14.peg.2077 | -
mannitol-1-phosphate 5-dehydrogenase | D-Mannitol 1-phosphate + NAD+ <=> D-Fructose 6-phosphate + H+ + NADH | cytosol | 1.1.1.17 | 362948.14.peg.1713 | -
Mannose-6-Phosphate Isomerase | D-Mannose 6-phosphate <=> D-Fructose 6-phosphate | cytosol | 5.3.1.8 | 362948.14.peg.1708 | -
sorbitol-6-phosphate dehydrogenase | NAD+ + D-Sorbitol 6-phosphate <=> D-Fructose 6-phosphate + H+ + NADH | cytosol | 1.1.1.140 | 362948.14.peg.2020 | -
Phosphomannomutase | D-Mannose 1-phosphate <=> D-Mannose 6-phosphate | cytosol | 5.4.2.8 | 362948.14.peg.1250 | -
L-rhamnose isomerase | L-Rhamnose <=> L-Rhamnulose | cytosol | 5.3.1.14 | 362948.14.peg.1859 | -
rhamnulokinase | ATP + L-Rhamnulose => ADP + H+ + L-Rhamnulose 1-phosphate | cytosol | 2.7.1.5 | 362948.14.peg.1857 | -